ecMouseGEM (ecModels, model): Fatty acid activation (cytosolic) (part 3 of 5)
Organism: an organism that the file does not name
1270 reactions and 16 genes.

526. (No5) (MA-R00283No5)
   4.6296e-05 prot_Q9QUJ7 + pmet_MA-R00283 → ATP + CoA + eicosanoate  (cytosol)
   Genes: Acsl4

527. (No6) (MA-R00283No6)
   4.6296e-05 prot_Q8JZR0 + pmet_MA-R00283 → ATP + CoA + eicosanoate  (cytosol)
   Genes: Acsl5

528. (No7) (MA-R00283No7)
   4.6296e-05 prot_Q91WC3 + pmet_MA-R00283 → ATP + CoA + eicosanoate  (cytosol)
   Genes: Acsl6

529. (No8) (MA-R00283No8)
   4.6296e-05 prot_Q5F2C3 + pmet_MA-R00283 → ATP + CoA + eicosanoate  (cytosol)
   Genes: Meikin

530. (No9) (MA-R00283No9)
   4.6296e-05 prot_O35488 + pmet_MA-R00283 → ATP + CoA + eicosanoate  (cytosol)
   Genes: Slc27a2

531. (arm) (arm_MA-R00289)
   (13Z)-eicosenoic acid + ATP + CoA → pmet_MA-R00289  (cytosol)
   Genes: Acsbg1 or Acsbg2 or Acsl1 or Acsl3 or Acsl4 or Acsl5 or Acsl6 or Meikin or Slc27a2

532. (No1) (MA-R00289No1)
   4.6296e-05 prot_Q99PU5 + pmet_MA-R00289 → (13Z)-eicosenoyl-CoA + AMP + PPi  (cytosol)
   Genes: Acsbg1

533. (reversible) (arm) (arm_MA-R00289_REV)
   (13Z)-eicosenoyl-CoA + AMP + PPi → pmet_MA-R00289_REV  (cytosol)
   Genes: Acsbg1 or Acsbg2 or Acsl1 or Acsl3 or Acsl4 or Acsl5 or Acsl6 or Meikin or Slc27a2

534. (reversible) (No1) (MA-R00289_REVNo1)
   4.6296e-05 prot_Q99PU5 + pmet_MA-R00289_REV → (13Z)-eicosenoic acid + ATP + CoA  (cytosol)
   Genes: Acsbg1

535. (reversible) (No2) (MA-R00289_REVNo2)
   4.6296e-05 prot_Q2XU92 + pmet_MA-R00289_REV → (13Z)-eicosenoic acid + ATP + CoA  (cytosol)
   Genes: Acsbg2

536. (reversible) (No3) (MA-R00289_REVNo3)
   4.6296e-05 prot_P41216 + pmet_MA-R00289_REV → (13Z)-eicosenoic acid + ATP + CoA  (cytosol)
   Genes: Acsl1

537. (reversible) (No4) (MA-R00289_REVNo4)
   4.6296e-05 prot_Q9CZW4 + pmet_MA-R00289_REV → (13Z)-eicosenoic acid + ATP + CoA  (cytosol)
   Genes: Acsl3

538. (reversible) (No5) (MA-R00289_REVNo5)
   4.6296e-05 prot_Q9QUJ7 + pmet_MA-R00289_REV → (13Z)-eicosenoic acid + ATP + CoA  (cytosol)
   Genes: Acsl4

539. (reversible) (No6) (MA-R00289_REVNo6)
   4.6296e-05 prot_Q8JZR0 + pmet_MA-R00289_REV → (13Z)-eicosenoic acid + ATP + CoA  (cytosol)
   Genes: Acsl5

540. (reversible) (No7) (MA-R00289_REVNo7)
   4.6296e-05 prot_Q91WC3 + pmet_MA-R00289_REV → (13Z)-eicosenoic acid + ATP + CoA  (cytosol)
   Genes: Acsl6

541. (reversible) (No8) (MA-R00289_REVNo8)
   4.6296e-05 prot_Q5F2C3 + pmet_MA-R00289_REV → (13Z)-eicosenoic acid + ATP + CoA  (cytosol)
   Genes: Meikin

542. (reversible) (No9) (MA-R00289_REVNo9)
   4.6296e-05 prot_O35488 + pmet_MA-R00289_REV → (13Z)-eicosenoic acid + ATP + CoA  (cytosol)
   Genes: Slc27a2

543. (No2) (MA-R00289No2)
   4.6296e-05 prot_Q2XU92 + pmet_MA-R00289 → (13Z)-eicosenoyl-CoA + AMP + PPi  (cytosol)
   Genes: Acsbg2

544. (No3) (MA-R00289No3)
   4.6296e-05 prot_P41216 + pmet_MA-R00289 → (13Z)-eicosenoyl-CoA + AMP + PPi  (cytosol)
   Genes: Acsl1

545. (No4) (MA-R00289No4)
   4.6296e-05 prot_Q9CZW4 + pmet_MA-R00289 → (13Z)-eicosenoyl-CoA + AMP + PPi  (cytosol)
   Genes: Acsl3

546. (No5) (MA-R00289No5)
   4.6296e-05 prot_Q9QUJ7 + pmet_MA-R00289 → (13Z)-eicosenoyl-CoA + AMP + PPi  (cytosol)
   Genes: Acsl4

547. (No6) (MA-R00289No6)
   4.6296e-05 prot_Q8JZR0 + pmet_MA-R00289 → (13Z)-eicosenoyl-CoA + AMP + PPi  (cytosol)
   Genes: Acsl5

548. (No7) (MA-R00289No7)
   4.6296e-05 prot_Q91WC3 + pmet_MA-R00289 → (13Z)-eicosenoyl-CoA + AMP + PPi  (cytosol)
   Genes: Acsl6

549. (No8) (MA-R00289No8)
   4.6296e-05 prot_Q5F2C3 + pmet_MA-R00289 → (13Z)-eicosenoyl-CoA + AMP + PPi  (cytosol)
   Genes: Meikin

550. (No9) (MA-R00289No9)
   4.6296e-05 prot_O35488 + pmet_MA-R00289 → (13Z)-eicosenoyl-CoA + AMP + PPi  (cytosol)
   Genes: Slc27a2

551. (arm) (arm_MA-R00293)
   (11Z)-eicosenoyl-CoA + AMP + PPi → pmet_MA-R00293  (cytosol)
   Genes: Acsbg1 or Acsbg2 or Acsl1 or Acsl3 or Acsl4 or Acsl5 or Acsl6 or Meikin or Slc27a2

552. (No1) (MA-R00293No1)
   4.6296e-05 prot_Q99PU5 + pmet_MA-R00293 → ATP + cis-gondoic acid + CoA  (cytosol)
   Genes: Acsbg1

553. (reversible) (arm) (arm_MA-R00293_REV)
   ATP + cis-gondoic acid + CoA → pmet_MA-R00293_REV  (cytosol)
   Genes: Acsbg1 or Acsbg2 or Acsl1 or Acsl3 or Acsl4 or Acsl5 or Acsl6 or Meikin or Slc27a2

554. (reversible) (No1) (MA-R00293_REVNo1)
   4.6296e-05 prot_Q99PU5 + pmet_MA-R00293_REV → (11Z)-eicosenoyl-CoA + AMP + PPi  (cytosol)
   Genes: Acsbg1

555. (reversible) (No2) (MA-R00293_REVNo2)
   4.6296e-05 prot_Q2XU92 + pmet_MA-R00293_REV → (11Z)-eicosenoyl-CoA + AMP + PPi  (cytosol)
   Genes: Acsbg2

556. (reversible) (No3) (MA-R00293_REVNo3)
   4.6296e-05 prot_P41216 + pmet_MA-R00293_REV → (11Z)-eicosenoyl-CoA + AMP + PPi  (cytosol)
   Genes: Acsl1

557. (reversible) (No4) (MA-R00293_REVNo4)
   4.6296e-05 prot_Q9CZW4 + pmet_MA-R00293_REV → (11Z)-eicosenoyl-CoA + AMP + PPi  (cytosol)
   Genes: Acsl3

558. (reversible) (No5) (MA-R00293_REVNo5)
   4.6296e-05 prot_Q9QUJ7 + pmet_MA-R00293_REV → (11Z)-eicosenoyl-CoA + AMP + PPi  (cytosol)
   Genes: Acsl4

559. (reversible) (No6) (MA-R00293_REVNo6)
   4.6296e-05 prot_Q8JZR0 + pmet_MA-R00293_REV → (11Z)-eicosenoyl-CoA + AMP + PPi  (cytosol)
   Genes: Acsl5

560. (reversible) (No7) (MA-R00293_REVNo7)
   4.6296e-05 prot_Q91WC3 + pmet_MA-R00293_REV → (11Z)-eicosenoyl-CoA + AMP + PPi  (cytosol)
   Genes: Acsl6

561. (reversible) (No8) (MA-R00293_REVNo8)
   4.6296e-05 prot_Q5F2C3 + pmet_MA-R00293_REV → (11Z)-eicosenoyl-CoA + AMP + PPi  (cytosol)
   Genes: Meikin

562. (reversible) (No9) (MA-R00293_REVNo9)
   4.6296e-05 prot_O35488 + pmet_MA-R00293_REV → (11Z)-eicosenoyl-CoA + AMP + PPi  (cytosol)
   Genes: Slc27a2

563. (No2) (MA-R00293No2)
   4.6296e-05 prot_Q2XU92 + pmet_MA-R00293 → ATP + cis-gondoic acid + CoA  (cytosol)
   Genes: Acsbg2

564. (No3) (MA-R00293No3)
   4.6296e-05 prot_P41216 + pmet_MA-R00293 → ATP + cis-gondoic acid + CoA  (cytosol)
   Genes: Acsl1

565. (No4) (MA-R00293No4)
   4.6296e-05 prot_Q9CZW4 + pmet_MA-R00293 → ATP + cis-gondoic acid + CoA  (cytosol)
   Genes: Acsl3

566. (No5) (MA-R00293No5)
   4.6296e-05 prot_Q9QUJ7 + pmet_MA-R00293 → ATP + cis-gondoic acid + CoA  (cytosol)
   Genes: Acsl4

567. (No6) (MA-R00293No6)
   4.6296e-05 prot_Q8JZR0 + pmet_MA-R00293 → ATP + cis-gondoic acid + CoA  (cytosol)
   Genes: Acsl5

568. (No7) (MA-R00293No7)
   4.6296e-05 prot_Q91WC3 + pmet_MA-R00293 → ATP + cis-gondoic acid + CoA  (cytosol)
   Genes: Acsl6

569. (No8) (MA-R00293No8)
   4.6296e-05 prot_Q5F2C3 + pmet_MA-R00293 → ATP + cis-gondoic acid + CoA  (cytosol)
   Genes: Meikin

570. (No9) (MA-R00293No9)
   4.6296e-05 prot_O35488 + pmet_MA-R00293 → ATP + cis-gondoic acid + CoA  (cytosol)
   Genes: Slc27a2

571. (arm) (arm_MA-R00297)
   9-eicosenoic acid + ATP + CoA → pmet_MA-R00297  (cytosol)
   Genes: Acsbg1 or Acsbg2 or Acsl1 or Acsl3 or Acsl4 or Acsl5 or Acsl6 or Meikin or Slc27a2

572. (No1) (MA-R00297No1)
   4.6296e-05 prot_Q99PU5 + pmet_MA-R00297 → 9-eicosenoyl-CoA + AMP + PPi  (cytosol)
   Genes: Acsbg1

573. (reversible) (arm) (arm_MA-R00297_REV)
   9-eicosenoyl-CoA + AMP + PPi → pmet_MA-R00297_REV  (cytosol)
   Genes: Acsbg1 or Acsbg2 or Acsl1 or Acsl3 or Acsl4 or Acsl5 or Acsl6 or Meikin or Slc27a2

574. (reversible) (No1) (MA-R00297_REVNo1)
   4.6296e-05 prot_Q99PU5 + pmet_MA-R00297_REV → 9-eicosenoic acid + ATP + CoA  (cytosol)
   Genes: Acsbg1

575. (reversible) (No2) (MA-R00297_REVNo2)
   4.6296e-05 prot_Q2XU92 + pmet_MA-R00297_REV → 9-eicosenoic acid + ATP + CoA  (cytosol)
   Genes: Acsbg2

576. (reversible) (No3) (MA-R00297_REVNo3)
   4.6296e-05 prot_P41216 + pmet_MA-R00297_REV → 9-eicosenoic acid + ATP + CoA  (cytosol)
   Genes: Acsl1

577. (reversible) (No4) (MA-R00297_REVNo4)
   4.6296e-05 prot_Q9CZW4 + pmet_MA-R00297_REV → 9-eicosenoic acid + ATP + CoA  (cytosol)
   Genes: Acsl3

578. (reversible) (No5) (MA-R00297_REVNo5)
   4.6296e-05 prot_Q9QUJ7 + pmet_MA-R00297_REV → 9-eicosenoic acid + ATP + CoA  (cytosol)
   Genes: Acsl4

579. (reversible) (No6) (MA-R00297_REVNo6)
   4.6296e-05 prot_Q8JZR0 + pmet_MA-R00297_REV → 9-eicosenoic acid + ATP + CoA  (cytosol)
   Genes: Acsl5

580. (reversible) (No7) (MA-R00297_REVNo7)
   4.6296e-05 prot_Q91WC3 + pmet_MA-R00297_REV → 9-eicosenoic acid + ATP + CoA  (cytosol)
   Genes: Acsl6

581. (reversible) (No8) (MA-R00297_REVNo8)
   4.6296e-05 prot_Q5F2C3 + pmet_MA-R00297_REV → 9-eicosenoic acid + ATP + CoA  (cytosol)
   Genes: Meikin

582. (reversible) (No9) (MA-R00297_REVNo9)
   4.6296e-05 prot_O35488 + pmet_MA-R00297_REV → 9-eicosenoic acid + ATP + CoA  (cytosol)
   Genes: Slc27a2

583. (No2) (MA-R00297No2)
   4.6296e-05 prot_Q2XU92 + pmet_MA-R00297 → 9-eicosenoyl-CoA + AMP + PPi  (cytosol)
   Genes: Acsbg2

584. (No3) (MA-R00297No3)
   4.6296e-05 prot_P41216 + pmet_MA-R00297 → 9-eicosenoyl-CoA + AMP + PPi  (cytosol)
   Genes: Acsl1

585. (No4) (MA-R00297No4)
   4.6296e-05 prot_Q9CZW4 + pmet_MA-R00297 → 9-eicosenoyl-CoA + AMP + PPi  (cytosol)
   Genes: Acsl3

586. (No5) (MA-R00297No5)
   4.6296e-05 prot_Q9QUJ7 + pmet_MA-R00297 → 9-eicosenoyl-CoA + AMP + PPi  (cytosol)
   Genes: Acsl4

587. (No6) (MA-R00297No6)
   4.6296e-05 prot_Q8JZR0 + pmet_MA-R00297 → 9-eicosenoyl-CoA + AMP + PPi  (cytosol)
   Genes: Acsl5

588. (No7) (MA-R00297No7)
   4.6296e-05 prot_Q91WC3 + pmet_MA-R00297 → 9-eicosenoyl-CoA + AMP + PPi  (cytosol)
   Genes: Acsl6

589. (No8) (MA-R00297No8)
   4.6296e-05 prot_Q5F2C3 + pmet_MA-R00297 → 9-eicosenoyl-CoA + AMP + PPi  (cytosol)
   Genes: Meikin

590. (No9) (MA-R00297No9)
   4.6296e-05 prot_O35488 + pmet_MA-R00297 → 9-eicosenoyl-CoA + AMP + PPi  (cytosol)
   Genes: Slc27a2

591. (arm) (arm_MA-R00301)
   (8Z,11Z)-eicosadienoyl-CoA + AMP + PPi → pmet_MA-R00301  (cytosol)
   Genes: Acsbg1 or Acsbg2 or Acsl1 or Acsl3 or Acsl4 or Acsl5 or Acsl6 or Meikin or Slc27a2

592. (No1) (MA-R00301No1)
   4.6296e-05 prot_Q99PU5 + pmet_MA-R00301 → 8,11-eicosadienoic acid + ATP + CoA  (cytosol)
   Genes: Acsbg1

593. (reversible) (arm) (arm_MA-R00301_REV)
   8,11-eicosadienoic acid + ATP + CoA → pmet_MA-R00301_REV  (cytosol)
   Genes: Acsbg1 or Acsbg2 or Acsl1 or Acsl3 or Acsl4 or Acsl5 or Acsl6 or Meikin or Slc27a2

594. (reversible) (No1) (MA-R00301_REVNo1)
   4.6296e-05 prot_Q99PU5 + pmet_MA-R00301_REV → (8Z,11Z)-eicosadienoyl-CoA + AMP + PPi  (cytosol)
   Genes: Acsbg1

595. (reversible) (No2) (MA-R00301_REVNo2)
   4.6296e-05 prot_Q2XU92 + pmet_MA-R00301_REV → (8Z,11Z)-eicosadienoyl-CoA + AMP + PPi  (cytosol)
   Genes: Acsbg2

596. (reversible) (No3) (MA-R00301_REVNo3)
   4.6296e-05 prot_P41216 + pmet_MA-R00301_REV → (8Z,11Z)-eicosadienoyl-CoA + AMP + PPi  (cytosol)
   Genes: Acsl1

597. (reversible) (No4) (MA-R00301_REVNo4)
   4.6296e-05 prot_Q9CZW4 + pmet_MA-R00301_REV → (8Z,11Z)-eicosadienoyl-CoA + AMP + PPi  (cytosol)
   Genes: Acsl3

598. (reversible) (No5) (MA-R00301_REVNo5)
   4.6296e-05 prot_Q9QUJ7 + pmet_MA-R00301_REV → (8Z,11Z)-eicosadienoyl-CoA + AMP + PPi  (cytosol)
   Genes: Acsl4

599. (reversible) (No6) (MA-R00301_REVNo6)
   4.6296e-05 prot_Q8JZR0 + pmet_MA-R00301_REV → (8Z,11Z)-eicosadienoyl-CoA + AMP + PPi  (cytosol)
   Genes: Acsl5

600. (reversible) (No7) (MA-R00301_REVNo7)
   4.6296e-05 prot_Q91WC3 + pmet_MA-R00301_REV → (8Z,11Z)-eicosadienoyl-CoA + AMP + PPi  (cytosol)
   Genes: Acsl6

601. (reversible) (No8) (MA-R00301_REVNo8)
   4.6296e-05 prot_Q5F2C3 + pmet_MA-R00301_REV → (8Z,11Z)-eicosadienoyl-CoA + AMP + PPi  (cytosol)
   Genes: Meikin

602. (reversible) (No9) (MA-R00301_REVNo9)
   4.6296e-05 prot_O35488 + pmet_MA-R00301_REV → (8Z,11Z)-eicosadienoyl-CoA + AMP + PPi  (cytosol)
   Genes: Slc27a2

603. (No2) (MA-R00301No2)
   4.6296e-05 prot_Q2XU92 + pmet_MA-R00301 → 8,11-eicosadienoic acid + ATP + CoA  (cytosol)
   Genes: Acsbg2

604. (No3) (MA-R00301No3)
   4.6296e-05 prot_P41216 + pmet_MA-R00301 → 8,11-eicosadienoic acid + ATP + CoA  (cytosol)
   Genes: Acsl1

605. (No4) (MA-R00301No4)
   4.6296e-05 prot_Q9CZW4 + pmet_MA-R00301 → 8,11-eicosadienoic acid + ATP + CoA  (cytosol)
   Genes: Acsl3

606. (No5) (MA-R00301No5)
   4.6296e-05 prot_Q9QUJ7 + pmet_MA-R00301 → 8,11-eicosadienoic acid + ATP + CoA  (cytosol)
   Genes: Acsl4

607. (No6) (MA-R00301No6)
   4.6296e-05 prot_Q8JZR0 + pmet_MA-R00301 → 8,11-eicosadienoic acid + ATP + CoA  (cytosol)
   Genes: Acsl5

608. (No7) (MA-R00301No7)
   4.6296e-05 prot_Q91WC3 + pmet_MA-R00301 → 8,11-eicosadienoic acid + ATP + CoA  (cytosol)
   Genes: Acsl6

609. (No8) (MA-R00301No8)
   4.6296e-05 prot_Q5F2C3 + pmet_MA-R00301 → 8,11-eicosadienoic acid + ATP + CoA  (cytosol)
   Genes: Meikin

610. (No9) (MA-R00301No9)
   4.6296e-05 prot_O35488 + pmet_MA-R00301 → 8,11-eicosadienoic acid + ATP + CoA  (cytosol)
   Genes: Slc27a2

611. (arm) (arm_MA-R00305)
   (5Z,8Z,11Z)-eicosatrienoyl-CoA + AMP + PPi → pmet_MA-R00305  (cytosol)
   Genes: Acsbg1 or Acsbg2 or Acsl1 or Acsl3 or Acsl4 or Acsl5 or Acsl6 or Meikin or Slc27a2

612. (No1) (MA-R00305No1)
   4.6296e-05 prot_Q99PU5 + pmet_MA-R00305 → ATP + CoA + mead acid  (cytosol)
   Genes: Acsbg1

613. (reversible) (arm) (arm_MA-R00305_REV)
   ATP + CoA + mead acid → pmet_MA-R00305_REV  (cytosol)
   Genes: Acsbg1 or Acsbg2 or Acsl1 or Acsl3 or Acsl4 or Acsl5 or Acsl6 or Meikin or Slc27a2

614. (reversible) (No1) (MA-R00305_REVNo1)
   4.6296e-05 prot_Q99PU5 + pmet_MA-R00305_REV → (5Z,8Z,11Z)-eicosatrienoyl-CoA + AMP + PPi  (cytosol)
   Genes: Acsbg1

615. (reversible) (No2) (MA-R00305_REVNo2)
   4.6296e-05 prot_Q2XU92 + pmet_MA-R00305_REV → (5Z,8Z,11Z)-eicosatrienoyl-CoA + AMP + PPi  (cytosol)
   Genes: Acsbg2

616. (reversible) (No3) (MA-R00305_REVNo3)
   4.6296e-05 prot_P41216 + pmet_MA-R00305_REV → (5Z,8Z,11Z)-eicosatrienoyl-CoA + AMP + PPi  (cytosol)
   Genes: Acsl1

617. (reversible) (No4) (MA-R00305_REVNo4)
   4.6296e-05 prot_Q9CZW4 + pmet_MA-R00305_REV → (5Z,8Z,11Z)-eicosatrienoyl-CoA + AMP + PPi  (cytosol)
   Genes: Acsl3

618. (reversible) (No5) (MA-R00305_REVNo5)
   4.6296e-05 prot_Q9QUJ7 + pmet_MA-R00305_REV → (5Z,8Z,11Z)-eicosatrienoyl-CoA + AMP + PPi  (cytosol)
   Genes: Acsl4

619. (reversible) (No6) (MA-R00305_REVNo6)
   4.6296e-05 prot_Q8JZR0 + pmet_MA-R00305_REV → (5Z,8Z,11Z)-eicosatrienoyl-CoA + AMP + PPi  (cytosol)
   Genes: Acsl5

620. (reversible) (No7) (MA-R00305_REVNo7)
   4.6296e-05 prot_Q91WC3 + pmet_MA-R00305_REV → (5Z,8Z,11Z)-eicosatrienoyl-CoA + AMP + PPi  (cytosol)
   Genes: Acsl6

621. (reversible) (No8) (MA-R00305_REVNo8)
   4.6296e-05 prot_Q5F2C3 + pmet_MA-R00305_REV → (5Z,8Z,11Z)-eicosatrienoyl-CoA + AMP + PPi  (cytosol)
   Genes: Meikin

622. (reversible) (No9) (MA-R00305_REVNo9)
   4.6296e-05 prot_O35488 + pmet_MA-R00305_REV → (5Z,8Z,11Z)-eicosatrienoyl-CoA + AMP + PPi  (cytosol)
   Genes: Slc27a2

623. (No2) (MA-R00305No2)
   4.6296e-05 prot_Q2XU92 + pmet_MA-R00305 → ATP + CoA + mead acid  (cytosol)
   Genes: Acsbg2

624. (No3) (MA-R00305No3)
   4.6296e-05 prot_P41216 + pmet_MA-R00305 → ATP + CoA + mead acid  (cytosol)
   Genes: Acsl1

625. (No4) (MA-R00305No4)
   4.6296e-05 prot_Q9CZW4 + pmet_MA-R00305 → ATP + CoA + mead acid  (cytosol)
   Genes: Acsl3

626. (No5) (MA-R00305No5)
   4.6296e-05 prot_Q9QUJ7 + pmet_MA-R00305 → ATP + CoA + mead acid  (cytosol)
   Genes: Acsl4

627. (No6) (MA-R00305No6)
   4.6296e-05 prot_Q8JZR0 + pmet_MA-R00305 → ATP + CoA + mead acid  (cytosol)
   Genes: Acsl5

628. (No7) (MA-R00305No7)
   4.6296e-05 prot_Q91WC3 + pmet_MA-R00305 → ATP + CoA + mead acid  (cytosol)
   Genes: Acsl6

629. (No8) (MA-R00305No8)
   4.6296e-05 prot_Q5F2C3 + pmet_MA-R00305 → ATP + CoA + mead acid  (cytosol)
   Genes: Meikin

630. (No9) (MA-R00305No9)
   4.6296e-05 prot_O35488 + pmet_MA-R00305 → ATP + CoA + mead acid  (cytosol)
   Genes: Slc27a2

631. (arm) (arm_MA-R00309)
   AMP + heneicosanoyl-CoA + PPi → pmet_MA-R00309  (cytosol)
   Genes: Acsbg1 or Acsbg2 or Acsl1 or Acsl3 or Acsl4 or Acsl5 or Acsl6 or Meikin or Slc27a2

632. (No1) (MA-R00309No1)
   4.6296e-05 prot_Q99PU5 + pmet_MA-R00309 → ATP + CoA + henicosanoic acid  (cytosol)
   Genes: Acsbg1

633. (reversible) (arm) (arm_MA-R00309_REV)
   ATP + CoA + henicosanoic acid → pmet_MA-R00309_REV  (cytosol)
   Genes: Acsbg1 or Acsbg2 or Acsl1 or Acsl3 or Acsl4 or Acsl5 or Acsl6 or Meikin or Slc27a2

634. (reversible) (No1) (MA-R00309_REVNo1)
   4.6296e-05 prot_Q99PU5 + pmet_MA-R00309_REV → AMP + heneicosanoyl-CoA + PPi  (cytosol)
   Genes: Acsbg1

635. (reversible) (No2) (MA-R00309_REVNo2)
   4.6296e-05 prot_Q2XU92 + pmet_MA-R00309_REV → AMP + heneicosanoyl-CoA + PPi  (cytosol)
   Genes: Acsbg2

636. (reversible) (No3) (MA-R00309_REVNo3)
   4.6296e-05 prot_P41216 + pmet_MA-R00309_REV → AMP + heneicosanoyl-CoA + PPi  (cytosol)
   Genes: Acsl1

637. (reversible) (No4) (MA-R00309_REVNo4)
   4.6296e-05 prot_Q9CZW4 + pmet_MA-R00309_REV → AMP + heneicosanoyl-CoA + PPi  (cytosol)
   Genes: Acsl3

638. (reversible) (No5) (MA-R00309_REVNo5)
   4.6296e-05 prot_Q9QUJ7 + pmet_MA-R00309_REV → AMP + heneicosanoyl-CoA + PPi  (cytosol)
   Genes: Acsl4

639. (reversible) (No6) (MA-R00309_REVNo6)
   4.6296e-05 prot_Q8JZR0 + pmet_MA-R00309_REV → AMP + heneicosanoyl-CoA + PPi  (cytosol)
   Genes: Acsl5

640. (reversible) (No7) (MA-R00309_REVNo7)
   4.6296e-05 prot_Q91WC3 + pmet_MA-R00309_REV → AMP + heneicosanoyl-CoA + PPi  (cytosol)
   Genes: Acsl6

641. (reversible) (No8) (MA-R00309_REVNo8)
   4.6296e-05 prot_Q5F2C3 + pmet_MA-R00309_REV → AMP + heneicosanoyl-CoA + PPi  (cytosol)
   Genes: Meikin

642. (reversible) (No9) (MA-R00309_REVNo9)
   4.6296e-05 prot_O35488 + pmet_MA-R00309_REV → AMP + heneicosanoyl-CoA + PPi  (cytosol)
   Genes: Slc27a2

643. (No2) (MA-R00309No2)
   4.6296e-05 prot_Q2XU92 + pmet_MA-R00309 → ATP + CoA + henicosanoic acid  (cytosol)
   Genes: Acsbg2

644. (No3) (MA-R00309No3)
   4.6296e-05 prot_P41216 + pmet_MA-R00309 → ATP + CoA + henicosanoic acid  (cytosol)
   Genes: Acsl1

645. (No4) (MA-R00309No4)
   4.6296e-05 prot_Q9CZW4 + pmet_MA-R00309 → ATP + CoA + henicosanoic acid  (cytosol)
   Genes: Acsl3

646. (No5) (MA-R00309No5)
   4.6296e-05 prot_Q9QUJ7 + pmet_MA-R00309 → ATP + CoA + henicosanoic acid  (cytosol)
   Genes: Acsl4

647. (No6) (MA-R00309No6)
   4.6296e-05 prot_Q8JZR0 + pmet_MA-R00309 → ATP + CoA + henicosanoic acid  (cytosol)
   Genes: Acsl5

648. (No7) (MA-R00309No7)
   4.6296e-05 prot_Q91WC3 + pmet_MA-R00309 → ATP + CoA + henicosanoic acid  (cytosol)
   Genes: Acsl6

649. (No8) (MA-R00309No8)
   4.6296e-05 prot_Q5F2C3 + pmet_MA-R00309 → ATP + CoA + henicosanoic acid  (cytosol)
   Genes: Meikin

650. (No9) (MA-R00309No9)
   4.6296e-05 prot_O35488 + pmet_MA-R00309 → ATP + CoA + henicosanoic acid  (cytosol)
   Genes: Slc27a2

651. (arm) (arm_MA-R00313)
   AMP + docosanoyl-CoA + PPi → pmet_MA-R00313  (cytosol)
   Genes: Acsbg1 or Acsbg2 or Acsl1 or Acsl3 or Acsl4 or Acsl5 or Acsl6 or Meikin or Slc27a2

652. (No1) (MA-R00313No1)
   4.6296e-05 prot_Q99PU5 + pmet_MA-R00313 → ATP + behenic acid + CoA  (cytosol)
   Genes: Acsbg1

653. (reversible) (arm) (arm_MA-R00313_REV)
   ATP + behenic acid + CoA → pmet_MA-R00313_REV  (cytosol)
   Genes: Acsbg1 or Acsbg2 or Acsl1 or Acsl3 or Acsl4 or Acsl5 or Acsl6 or Meikin or Slc27a2

654. (reversible) (No1) (MA-R00313_REVNo1)
   4.6296e-05 prot_Q99PU5 + pmet_MA-R00313_REV → AMP + docosanoyl-CoA + PPi  (cytosol)
   Genes: Acsbg1

655. (reversible) (No2) (MA-R00313_REVNo2)
   4.6296e-05 prot_Q2XU92 + pmet_MA-R00313_REV → AMP + docosanoyl-CoA + PPi  (cytosol)
   Genes: Acsbg2

656. (reversible) (No3) (MA-R00313_REVNo3)
   4.6296e-05 prot_P41216 + pmet_MA-R00313_REV → AMP + docosanoyl-CoA + PPi  (cytosol)
   Genes: Acsl1

657. (reversible) (No4) (MA-R00313_REVNo4)
   4.6296e-05 prot_Q9CZW4 + pmet_MA-R00313_REV → AMP + docosanoyl-CoA + PPi  (cytosol)
   Genes: Acsl3

658. (reversible) (No5) (MA-R00313_REVNo5)
   4.6296e-05 prot_Q9QUJ7 + pmet_MA-R00313_REV → AMP + docosanoyl-CoA + PPi  (cytosol)
   Genes: Acsl4

659. (reversible) (No6) (MA-R00313_REVNo6)
   4.6296e-05 prot_Q8JZR0 + pmet_MA-R00313_REV → AMP + docosanoyl-CoA + PPi  (cytosol)
   Genes: Acsl5

660. (reversible) (No7) (MA-R00313_REVNo7)
   4.6296e-05 prot_Q91WC3 + pmet_MA-R00313_REV → AMP + docosanoyl-CoA + PPi  (cytosol)
   Genes: Acsl6

661. (reversible) (No8) (MA-R00313_REVNo8)
   4.6296e-05 prot_Q5F2C3 + pmet_MA-R00313_REV → AMP + docosanoyl-CoA + PPi  (cytosol)
   Genes: Meikin

662. (reversible) (No9) (MA-R00313_REVNo9)
   4.6296e-05 prot_O35488 + pmet_MA-R00313_REV → AMP + docosanoyl-CoA + PPi  (cytosol)
   Genes: Slc27a2

663. (No2) (MA-R00313No2)
   4.6296e-05 prot_Q2XU92 + pmet_MA-R00313 → ATP + behenic acid + CoA  (cytosol)
   Genes: Acsbg2

664. (No3) (MA-R00313No3)
   4.6296e-05 prot_P41216 + pmet_MA-R00313 → ATP + behenic acid + CoA  (cytosol)
   Genes: Acsl1

665. (No4) (MA-R00313No4)
   4.6296e-05 prot_Q9CZW4 + pmet_MA-R00313 → ATP + behenic acid + CoA  (cytosol)
   Genes: Acsl3

666. (No5) (MA-R00313No5)
   4.6296e-05 prot_Q9QUJ7 + pmet_MA-R00313 → ATP + behenic acid + CoA  (cytosol)
   Genes: Acsl4

667. (No6) (MA-R00313No6)
   4.6296e-05 prot_Q8JZR0 + pmet_MA-R00313 → ATP + behenic acid + CoA  (cytosol)
   Genes: Acsl5

668. (No7) (MA-R00313No7)
   4.6296e-05 prot_Q91WC3 + pmet_MA-R00313 → ATP + behenic acid + CoA  (cytosol)
   Genes: Acsl6

669. (No8) (MA-R00313No8)
   4.6296e-05 prot_Q5F2C3 + pmet_MA-R00313 → ATP + behenic acid + CoA  (cytosol)
   Genes: Meikin

670. (No9) (MA-R00313No9)
   4.6296e-05 prot_O35488 + pmet_MA-R00313 → ATP + behenic acid + CoA  (cytosol)
   Genes: Slc27a2

671. (arm) (arm_MA-R00319)
   (13Z)-docosenoyl-CoA + AMP + PPi → pmet_MA-R00319  (cytosol)
   Genes: Acsbg1 or Acsbg2 or Acsl1 or Acsl3 or Acsl4 or Acsl5 or Acsl6 or Meikin or Slc27a2

672. (No1) (MA-R00319No1)
   4.6296e-05 prot_Q99PU5 + pmet_MA-R00319 → ATP + cis-erucic acid + CoA  (cytosol)
   Genes: Acsbg1

673. (reversible) (arm) (arm_MA-R00319_REV)
   ATP + cis-erucic acid + CoA → pmet_MA-R00319_REV  (cytosol)
   Genes: Acsbg1 or Acsbg2 or Acsl1 or Acsl3 or Acsl4 or Acsl5 or Acsl6 or Meikin or Slc27a2

674. (reversible) (No1) (MA-R00319_REVNo1)
   4.6296e-05 prot_Q99PU5 + pmet_MA-R00319_REV → (13Z)-docosenoyl-CoA + AMP + PPi  (cytosol)
   Genes: Acsbg1

675. (reversible) (No2) (MA-R00319_REVNo2)
   4.6296e-05 prot_Q2XU92 + pmet_MA-R00319_REV → (13Z)-docosenoyl-CoA + AMP + PPi  (cytosol)
   Genes: Acsbg2

676. (reversible) (No3) (MA-R00319_REVNo3)
   4.6296e-05 prot_P41216 + pmet_MA-R00319_REV → (13Z)-docosenoyl-CoA + AMP + PPi  (cytosol)
   Genes: Acsl1

677. (reversible) (No4) (MA-R00319_REVNo4)
   4.6296e-05 prot_Q9CZW4 + pmet_MA-R00319_REV → (13Z)-docosenoyl-CoA + AMP + PPi  (cytosol)
   Genes: Acsl3

678. (reversible) (No5) (MA-R00319_REVNo5)
   4.6296e-05 prot_Q9QUJ7 + pmet_MA-R00319_REV → (13Z)-docosenoyl-CoA + AMP + PPi  (cytosol)
   Genes: Acsl4

679. (reversible) (No6) (MA-R00319_REVNo6)
   4.6296e-05 prot_Q8JZR0 + pmet_MA-R00319_REV → (13Z)-docosenoyl-CoA + AMP + PPi  (cytosol)
   Genes: Acsl5

680. (reversible) (No7) (MA-R00319_REVNo7)
   4.6296e-05 prot_Q91WC3 + pmet_MA-R00319_REV → (13Z)-docosenoyl-CoA + AMP + PPi  (cytosol)
   Genes: Acsl6

681. (reversible) (No8) (MA-R00319_REVNo8)
   4.6296e-05 prot_Q5F2C3 + pmet_MA-R00319_REV → (13Z)-docosenoyl-CoA + AMP + PPi  (cytosol)
   Genes: Meikin

682. (reversible) (No9) (MA-R00319_REVNo9)
   4.6296e-05 prot_O35488 + pmet_MA-R00319_REV → (13Z)-docosenoyl-CoA + AMP + PPi  (cytosol)
   Genes: Slc27a2

683. (No2) (MA-R00319No2)
   4.6296e-05 prot_Q2XU92 + pmet_MA-R00319 → ATP + cis-erucic acid + CoA  (cytosol)
   Genes: Acsbg2

684. (No3) (MA-R00319No3)
   4.6296e-05 prot_P41216 + pmet_MA-R00319 → ATP + cis-erucic acid + CoA  (cytosol)
   Genes: Acsl1

685. (No4) (MA-R00319No4)
   4.6296e-05 prot_Q9CZW4 + pmet_MA-R00319 → ATP + cis-erucic acid + CoA  (cytosol)
   Genes: Acsl3

686. (No5) (MA-R00319No5)
   4.6296e-05 prot_Q9QUJ7 + pmet_MA-R00319 → ATP + cis-erucic acid + CoA  (cytosol)
   Genes: Acsl4

687. (No6) (MA-R00319No6)
   4.6296e-05 prot_Q8JZR0 + pmet_MA-R00319 → ATP + cis-erucic acid + CoA  (cytosol)
   Genes: Acsl5

688. (No7) (MA-R00319No7)
   4.6296e-05 prot_Q91WC3 + pmet_MA-R00319 → ATP + cis-erucic acid + CoA  (cytosol)
   Genes: Acsl6

689. (No8) (MA-R00319No8)
   4.6296e-05 prot_Q5F2C3 + pmet_MA-R00319 → ATP + cis-erucic acid + CoA  (cytosol)
   Genes: Meikin

690. (No9) (MA-R00319No9)
   4.6296e-05 prot_O35488 + pmet_MA-R00319 → ATP + cis-erucic acid + CoA  (cytosol)
   Genes: Slc27a2

691. (arm) (arm_MA-R00323)
   (11Z)-docosenoyl-CoA + AMP + PPi → pmet_MA-R00323  (cytosol)
   Genes: Acsbg1 or Acsbg2 or Acsl1 or Acsl3 or Acsl4 or Acsl5 or Acsl6 or Meikin or Slc27a2

692. (No1) (MA-R00323No1)
   4.6296e-05 prot_Q99PU5 + pmet_MA-R00323 → ATP + cis-cetoleic acid + CoA  (cytosol)
   Genes: Acsbg1

693. (reversible) (arm) (arm_MA-R00323_REV)
   ATP + cis-cetoleic acid + CoA → pmet_MA-R00323_REV  (cytosol)
   Genes: Acsbg1 or Acsbg2 or Acsl1 or Acsl3 or Acsl4 or Acsl5 or Acsl6 or Meikin or Slc27a2

694. (reversible) (No1) (MA-R00323_REVNo1)
   4.6296e-05 prot_Q99PU5 + pmet_MA-R00323_REV → (11Z)-docosenoyl-CoA + AMP + PPi  (cytosol)
   Genes: Acsbg1

695. (reversible) (No2) (MA-R00323_REVNo2)
   4.6296e-05 prot_Q2XU92 + pmet_MA-R00323_REV → (11Z)-docosenoyl-CoA + AMP + PPi  (cytosol)
   Genes: Acsbg2

696. (reversible) (No3) (MA-R00323_REVNo3)
   4.6296e-05 prot_P41216 + pmet_MA-R00323_REV → (11Z)-docosenoyl-CoA + AMP + PPi  (cytosol)
   Genes: Acsl1

697. (reversible) (No4) (MA-R00323_REVNo4)
   4.6296e-05 prot_Q9CZW4 + pmet_MA-R00323_REV → (11Z)-docosenoyl-CoA + AMP + PPi  (cytosol)
   Genes: Acsl3

698. (reversible) (No5) (MA-R00323_REVNo5)
   4.6296e-05 prot_Q9QUJ7 + pmet_MA-R00323_REV → (11Z)-docosenoyl-CoA + AMP + PPi  (cytosol)
   Genes: Acsl4

699. (reversible) (No6) (MA-R00323_REVNo6)
   4.6296e-05 prot_Q8JZR0 + pmet_MA-R00323_REV → (11Z)-docosenoyl-CoA + AMP + PPi  (cytosol)
   Genes: Acsl5

700. (reversible) (No7) (MA-R00323_REVNo7)
   4.6296e-05 prot_Q91WC3 + pmet_MA-R00323_REV → (11Z)-docosenoyl-CoA + AMP + PPi  (cytosol)
   Genes: Acsl6

701. (reversible) (No8) (MA-R00323_REVNo8)
   4.6296e-05 prot_Q5F2C3 + pmet_MA-R00323_REV → (11Z)-docosenoyl-CoA + AMP + PPi  (cytosol)
   Genes: Meikin

702. (reversible) (No9) (MA-R00323_REVNo9)
   4.6296e-05 prot_O35488 + pmet_MA-R00323_REV → (11Z)-docosenoyl-CoA + AMP + PPi  (cytosol)
   Genes: Slc27a2

703. (No2) (MA-R00323No2)
   4.6296e-05 prot_Q2XU92 + pmet_MA-R00323 → ATP + cis-cetoleic acid + CoA  (cytosol)
   Genes: Acsbg2

704. (No3) (MA-R00323No3)
   4.6296e-05 prot_P41216 + pmet_MA-R00323 → ATP + cis-cetoleic acid + CoA  (cytosol)
   Genes: Acsl1

705. (No4) (MA-R00323No4)
   4.6296e-05 prot_Q9CZW4 + pmet_MA-R00323 → ATP + cis-cetoleic acid + CoA  (cytosol)
   Genes: Acsl3

706. (No5) (MA-R00323No5)
   4.6296e-05 prot_Q9QUJ7 + pmet_MA-R00323 → ATP + cis-cetoleic acid + CoA  (cytosol)
   Genes: Acsl4

707. (No6) (MA-R00323No6)
   4.6296e-05 prot_Q8JZR0 + pmet_MA-R00323 → ATP + cis-cetoleic acid + CoA  (cytosol)
   Genes: Acsl5

708. (No7) (MA-R00323No7)
   4.6296e-05 prot_Q91WC3 + pmet_MA-R00323 → ATP + cis-cetoleic acid + CoA  (cytosol)
   Genes: Acsl6

709. (No8) (MA-R00323No8)
   4.6296e-05 prot_Q5F2C3 + pmet_MA-R00323 → ATP + cis-cetoleic acid + CoA  (cytosol)
   Genes: Meikin

710. (No9) (MA-R00323No9)
   4.6296e-05 prot_O35488 + pmet_MA-R00323 → ATP + cis-cetoleic acid + CoA  (cytosol)
   Genes: Slc27a2

711. (arm) (arm_MA-R00327)
   AMP + PPi + tricosanoyl-CoA → pmet_MA-R00327  (cytosol)
   Genes: Acsbg1 or Acsbg2 or Acsl1 or Acsl3 or Acsl4 or Acsl5 or Acsl6 or Meikin or Slc27a2

712. (No1) (MA-R00327No1)
   4.6296e-05 prot_Q99PU5 + pmet_MA-R00327 → ATP + CoA + tricosanoic acid  (cytosol)
   Genes: Acsbg1

713. (reversible) (arm) (arm_MA-R00327_REV)
   ATP + CoA + tricosanoic acid → pmet_MA-R00327_REV  (cytosol)
   Genes: Acsbg1 or Acsbg2 or Acsl1 or Acsl3 or Acsl4 or Acsl5 or Acsl6 or Meikin or Slc27a2

714. (reversible) (No1) (MA-R00327_REVNo1)
   4.6296e-05 prot_Q99PU5 + pmet_MA-R00327_REV → AMP + PPi + tricosanoyl-CoA  (cytosol)
   Genes: Acsbg1

715. (reversible) (No2) (MA-R00327_REVNo2)
   4.6296e-05 prot_Q2XU92 + pmet_MA-R00327_REV → AMP + PPi + tricosanoyl-CoA  (cytosol)
   Genes: Acsbg2

716. (reversible) (No3) (MA-R00327_REVNo3)
   4.6296e-05 prot_P41216 + pmet_MA-R00327_REV → AMP + PPi + tricosanoyl-CoA  (cytosol)
   Genes: Acsl1

717. (reversible) (No4) (MA-R00327_REVNo4)
   4.6296e-05 prot_Q9CZW4 + pmet_MA-R00327_REV → AMP + PPi + tricosanoyl-CoA  (cytosol)
   Genes: Acsl3

718. (reversible) (No5) (MA-R00327_REVNo5)
   4.6296e-05 prot_Q9QUJ7 + pmet_MA-R00327_REV → AMP + PPi + tricosanoyl-CoA  (cytosol)
   Genes: Acsl4

719. (reversible) (No6) (MA-R00327_REVNo6)
   4.6296e-05 prot_Q8JZR0 + pmet_MA-R00327_REV → AMP + PPi + tricosanoyl-CoA  (cytosol)
   Genes: Acsl5

720. (reversible) (No7) (MA-R00327_REVNo7)
   4.6296e-05 prot_Q91WC3 + pmet_MA-R00327_REV → AMP + PPi + tricosanoyl-CoA  (cytosol)
   Genes: Acsl6

721. (reversible) (No8) (MA-R00327_REVNo8)
   4.6296e-05 prot_Q5F2C3 + pmet_MA-R00327_REV → AMP + PPi + tricosanoyl-CoA  (cytosol)
   Genes: Meikin

722. (reversible) (No9) (MA-R00327_REVNo9)
   4.6296e-05 prot_O35488 + pmet_MA-R00327_REV → AMP + PPi + tricosanoyl-CoA  (cytosol)
   Genes: Slc27a2

723. (No2) (MA-R00327No2)
   4.6296e-05 prot_Q2XU92 + pmet_MA-R00327 → ATP + CoA + tricosanoic acid  (cytosol)
   Genes: Acsbg2

724. (No3) (MA-R00327No3)
   4.6296e-05 prot_P41216 + pmet_MA-R00327 → ATP + CoA + tricosanoic acid  (cytosol)
   Genes: Acsl1

725. (No4) (MA-R00327No4)
   4.6296e-05 prot_Q9CZW4 + pmet_MA-R00327 → ATP + CoA + tricosanoic acid  (cytosol)
   Genes: Acsl3

726. (No5) (MA-R00327No5)
   4.6296e-05 prot_Q9QUJ7 + pmet_MA-R00327 → ATP + CoA + tricosanoic acid  (cytosol)
   Genes: Acsl4

727. (No6) (MA-R00327No6)
   4.6296e-05 prot_Q8JZR0 + pmet_MA-R00327 → ATP + CoA + tricosanoic acid  (cytosol)
   Genes: Acsl5

728. (No7) (MA-R00327No7)
   4.6296e-05 prot_Q91WC3 + pmet_MA-R00327 → ATP + CoA + tricosanoic acid  (cytosol)
   Genes: Acsl6

729. (No8) (MA-R00327No8)
   4.6296e-05 prot_Q5F2C3 + pmet_MA-R00327 → ATP + CoA + tricosanoic acid  (cytosol)
   Genes: Meikin

730. (No9) (MA-R00327No9)
   4.6296e-05 prot_O35488 + pmet_MA-R00327 → ATP + CoA + tricosanoic acid  (cytosol)
   Genes: Slc27a2

731. (arm) (arm_MA-R00331)
   AMP + PPi + tetracosanoyl-CoA → pmet_MA-R00331  (cytosol)
   Genes: Acsbg1 or Acsbg2 or Acsl1 or Acsl3 or Acsl4 or Acsl5 or Acsl6 or Meikin or Slc27a2

732. (No1) (MA-R00331No1)
   4.6296e-05 prot_Q99PU5 + pmet_MA-R00331 → ATP + CoA + lignocerate  (cytosol)
   Genes: Acsbg1

733. (reversible) (arm) (arm_MA-R00331_REV)
   ATP + CoA + lignocerate → pmet_MA-R00331_REV  (cytosol)
   Genes: Acsbg1 or Acsbg2 or Acsl1 or Acsl3 or Acsl4 or Acsl5 or Acsl6 or Meikin or Slc27a2

734. (reversible) (No1) (MA-R00331_REVNo1)
   4.6296e-05 prot_Q99PU5 + pmet_MA-R00331_REV → AMP + PPi + tetracosanoyl-CoA  (cytosol)
   Genes: Acsbg1

735. (reversible) (No2) (MA-R00331_REVNo2)
   4.6296e-05 prot_Q2XU92 + pmet_MA-R00331_REV → AMP + PPi + tetracosanoyl-CoA  (cytosol)
   Genes: Acsbg2

736. (reversible) (No3) (MA-R00331_REVNo3)
   4.6296e-05 prot_P41216 + pmet_MA-R00331_REV → AMP + PPi + tetracosanoyl-CoA  (cytosol)
   Genes: Acsl1

737. (reversible) (No4) (MA-R00331_REVNo4)
   4.6296e-05 prot_Q9CZW4 + pmet_MA-R00331_REV → AMP + PPi + tetracosanoyl-CoA  (cytosol)
   Genes: Acsl3

738. (reversible) (No5) (MA-R00331_REVNo5)
   4.6296e-05 prot_Q9QUJ7 + pmet_MA-R00331_REV → AMP + PPi + tetracosanoyl-CoA  (cytosol)
   Genes: Acsl4

739. (reversible) (No6) (MA-R00331_REVNo6)
   4.6296e-05 prot_Q8JZR0 + pmet_MA-R00331_REV → AMP + PPi + tetracosanoyl-CoA  (cytosol)
   Genes: Acsl5

740. (reversible) (No7) (MA-R00331_REVNo7)
   4.6296e-05 prot_Q91WC3 + pmet_MA-R00331_REV → AMP + PPi + tetracosanoyl-CoA  (cytosol)
   Genes: Acsl6

741. (reversible) (No8) (MA-R00331_REVNo8)
   4.6296e-05 prot_Q5F2C3 + pmet_MA-R00331_REV → AMP + PPi + tetracosanoyl-CoA  (cytosol)
   Genes: Meikin

742. (reversible) (No9) (MA-R00331_REVNo9)
   4.6296e-05 prot_O35488 + pmet_MA-R00331_REV → AMP + PPi + tetracosanoyl-CoA  (cytosol)
   Genes: Slc27a2

743. (No2) (MA-R00331No2)
   4.6296e-05 prot_Q2XU92 + pmet_MA-R00331 → ATP + CoA + lignocerate  (cytosol)
   Genes: Acsbg2

744. (No3) (MA-R00331No3)
   4.6296e-05 prot_P41216 + pmet_MA-R00331 → ATP + CoA + lignocerate  (cytosol)
   Genes: Acsl1

745. (No4) (MA-R00331No4)
   4.6296e-05 prot_Q9CZW4 + pmet_MA-R00331 → ATP + CoA + lignocerate  (cytosol)
   Genes: Acsl3

746. (No5) (MA-R00331No5)
   4.6296e-05 prot_Q9QUJ7 + pmet_MA-R00331 → ATP + CoA + lignocerate  (cytosol)
   Genes: Acsl4

747. (No6) (MA-R00331No6)
   4.6296e-05 prot_Q8JZR0 + pmet_MA-R00331 → ATP + CoA + lignocerate  (cytosol)
   Genes: Acsl5

748. (No7) (MA-R00331No7)
   4.6296e-05 prot_Q91WC3 + pmet_MA-R00331 → ATP + CoA + lignocerate  (cytosol)
   Genes: Acsl6

749. (No8) (MA-R00331No8)
   4.6296e-05 prot_Q5F2C3 + pmet_MA-R00331 → ATP + CoA + lignocerate  (cytosol)
   Genes: Meikin

750. (No9) (MA-R00331No9)
   4.6296e-05 prot_O35488 + pmet_MA-R00331 → ATP + CoA + lignocerate  (cytosol)
   Genes: Slc27a2

751. (arm) (arm_MA-R00337)
   (15Z)-tetracosenoyl-CoA + AMP + PPi → pmet_MA-R00337  (cytosol)
   Genes: Acsbg1 or Acsbg2 or Acsl1 or Acsl3 or Acsl4 or Acsl5 or Acsl6 or Meikin or Slc27a2

752. (No1) (MA-R00337No1)
   4.6296e-05 prot_Q99PU5 + pmet_MA-R00337 → ATP + CoA + nervonic acid  (cytosol)
   Genes: Acsbg1

753. (reversible) (arm) (arm_MA-R00337_REV)
   ATP + CoA + nervonic acid → pmet_MA-R00337_REV  (cytosol)
   Genes: Acsbg1 or Acsbg2 or Acsl1 or Acsl3 or Acsl4 or Acsl5 or Acsl6 or Meikin or Slc27a2

754. (reversible) (No1) (MA-R00337_REVNo1)
   4.6296e-05 prot_Q99PU5 + pmet_MA-R00337_REV → (15Z)-tetracosenoyl-CoA + AMP + PPi  (cytosol)
   Genes: Acsbg1

755. (reversible) (No2) (MA-R00337_REVNo2)
   4.6296e-05 prot_Q2XU92 + pmet_MA-R00337_REV → (15Z)-tetracosenoyl-CoA + AMP + PPi  (cytosol)
   Genes: Acsbg2

756. (reversible) (No3) (MA-R00337_REVNo3)
   4.6296e-05 prot_P41216 + pmet_MA-R00337_REV → (15Z)-tetracosenoyl-CoA + AMP + PPi  (cytosol)
   Genes: Acsl1

757. (reversible) (No4) (MA-R00337_REVNo4)
   4.6296e-05 prot_Q9CZW4 + pmet_MA-R00337_REV → (15Z)-tetracosenoyl-CoA + AMP + PPi  (cytosol)
   Genes: Acsl3

758. (reversible) (No5) (MA-R00337_REVNo5)
   4.6296e-05 prot_Q9QUJ7 + pmet_MA-R00337_REV → (15Z)-tetracosenoyl-CoA + AMP + PPi  (cytosol)
   Genes: Acsl4

759. (reversible) (No6) (MA-R00337_REVNo6)
   4.6296e-05 prot_Q8JZR0 + pmet_MA-R00337_REV → (15Z)-tetracosenoyl-CoA + AMP + PPi  (cytosol)
   Genes: Acsl5

760. (reversible) (No7) (MA-R00337_REVNo7)
   4.6296e-05 prot_Q91WC3 + pmet_MA-R00337_REV → (15Z)-tetracosenoyl-CoA + AMP + PPi  (cytosol)
   Genes: Acsl6

761. (reversible) (No8) (MA-R00337_REVNo8)
   4.6296e-05 prot_Q5F2C3 + pmet_MA-R00337_REV → (15Z)-tetracosenoyl-CoA + AMP + PPi  (cytosol)
   Genes: Meikin

762. (reversible) (No9) (MA-R00337_REVNo9)
   4.6296e-05 prot_O35488 + pmet_MA-R00337_REV → (15Z)-tetracosenoyl-CoA + AMP + PPi  (cytosol)
   Genes: Slc27a2

763. (No2) (MA-R00337No2)
   4.6296e-05 prot_Q2XU92 + pmet_MA-R00337 → ATP + CoA + nervonic acid  (cytosol)
   Genes: Acsbg2

764. (No3) (MA-R00337No3)
   4.6296e-05 prot_P41216 + pmet_MA-R00337 → ATP + CoA + nervonic acid  (cytosol)
   Genes: Acsl1

765. (No4) (MA-R00337No4)
   4.6296e-05 prot_Q9CZW4 + pmet_MA-R00337 → ATP + CoA + nervonic acid  (cytosol)
   Genes: Acsl3

766. (No5) (MA-R00337No5)
   4.6296e-05 prot_Q9QUJ7 + pmet_MA-R00337 → ATP + CoA + nervonic acid  (cytosol)
   Genes: Acsl4

767. (No6) (MA-R00337No6)
   4.6296e-05 prot_Q8JZR0 + pmet_MA-R00337 → ATP + CoA + nervonic acid  (cytosol)
   Genes: Acsl5

768. (No7) (MA-R00337No7)
   4.6296e-05 prot_Q91WC3 + pmet_MA-R00337 → ATP + CoA + nervonic acid  (cytosol)
   Genes: Acsl6

769. (No8) (MA-R00337No8)
   4.6296e-05 prot_Q5F2C3 + pmet_MA-R00337 → ATP + CoA + nervonic acid  (cytosol)
   Genes: Meikin

770. (No9) (MA-R00337No9)
   4.6296e-05 prot_O35488 + pmet_MA-R00337 → ATP + CoA + nervonic acid  (cytosol)
   Genes: Slc27a2

771. (arm) (arm_MA-R00341)
   AMP + hexacosanoyl-CoA + PPi → pmet_MA-R00341  (cytosol)
   Genes: Acsbg1 or Acsbg2 or Acsl1 or Acsl3 or Acsl4 or Acsl5 or Acsl6 or Meikin or Slc27a2

772. (No1) (MA-R00341No1)
   4.6296e-05 prot_Q99PU5 + pmet_MA-R00341 → ATP + cerotic acid + CoA  (cytosol)
   Genes: Acsbg1

773. (reversible) (arm) (arm_MA-R00341_REV)
   ATP + cerotic acid + CoA → pmet_MA-R00341_REV  (cytosol)
   Genes: Acsbg1 or Acsbg2 or Acsl1 or Acsl3 or Acsl4 or Acsl5 or Acsl6 or Meikin or Slc27a2

774. (reversible) (No1) (MA-R00341_REVNo1)
   4.6296e-05 prot_Q99PU5 + pmet_MA-R00341_REV → AMP + hexacosanoyl-CoA + PPi  (cytosol)
   Genes: Acsbg1

775. (reversible) (No2) (MA-R00341_REVNo2)
   4.6296e-05 prot_Q2XU92 + pmet_MA-R00341_REV → AMP + hexacosanoyl-CoA + PPi  (cytosol)
   Genes: Acsbg2

776. (reversible) (No3) (MA-R00341_REVNo3)
   4.6296e-05 prot_P41216 + pmet_MA-R00341_REV → AMP + hexacosanoyl-CoA + PPi  (cytosol)
   Genes: Acsl1

777. (reversible) (No4) (MA-R00341_REVNo4)
   4.6296e-05 prot_Q9CZW4 + pmet_MA-R00341_REV → AMP + hexacosanoyl-CoA + PPi  (cytosol)
   Genes: Acsl3

778. (reversible) (No5) (MA-R00341_REVNo5)
   4.6296e-05 prot_Q9QUJ7 + pmet_MA-R00341_REV → AMP + hexacosanoyl-CoA + PPi  (cytosol)
   Genes: Acsl4

779. (reversible) (No6) (MA-R00341_REVNo6)
   4.6296e-05 prot_Q8JZR0 + pmet_MA-R00341_REV → AMP + hexacosanoyl-CoA + PPi  (cytosol)
   Genes: Acsl5

780. (reversible) (No7) (MA-R00341_REVNo7)
   4.6296e-05 prot_Q91WC3 + pmet_MA-R00341_REV → AMP + hexacosanoyl-CoA + PPi  (cytosol)
   Genes: Acsl6

781. (reversible) (No8) (MA-R00341_REVNo8)
   4.6296e-05 prot_Q5F2C3 + pmet_MA-R00341_REV → AMP + hexacosanoyl-CoA + PPi  (cytosol)
   Genes: Meikin

782. (reversible) (No9) (MA-R00341_REVNo9)
   4.6296e-05 prot_O35488 + pmet_MA-R00341_REV → AMP + hexacosanoyl-CoA + PPi  (cytosol)
   Genes: Slc27a2

783. (No2) (MA-R00341No2)
   4.6296e-05 prot_Q2XU92 + pmet_MA-R00341 → ATP + cerotic acid + CoA  (cytosol)
   Genes: Acsbg2